A KEGG organism pathway
Organism: Sulfurospirillum deleyianum (Prokaryotes > Bacteria > Campylobacterota > Sulfurospirillum)
Derived from the reference map by orthology, which does not show that the pathway is active here.

## Reaction sequence 1
1. Pyruvate => (S)-2-Acetolactate. (S)-2-Acetolactate + CO2 <=> 2 Pyruvate (R00226, EC 2.2.1.6). Catalysed by acetolactate synthase I/II/III large subunit: Sdel_1296; acetolactate synthase I/III small subunit: Sdel_1295.
2. (S)-2-Acetolactate <=> 3-Hydroxy-3-methyl-2-oxobutanoic acid (R05071, EC 1.1.1.86). Catalysed by ketol-acid reductoisomerase: Sdel_0867.
3. 3-Hydroxy-3-methyl-2-oxobutanoic acid => (R)-2,3-Dihydroxy-3-methylbutanoate. (R)-2,3-Dihydroxy-3-methylbutanoate + NADP+ <=> 3-Hydroxy-3-methyl-2-oxobutanoic acid + NADPH + H+ (R04440, EC 1.1.1.86). Catalysed by ketol-acid reductoisomerase: Sdel_0867.
* Alternative to steps 2-3: (S)-2-Acetolactate => (R)-2,3-Dihydroxy-3-methylbutanoate. (R)-2,3-Dihydroxy-3-methylbutanoate + NADP+ <=> (S)-2-Acetolactate + NADPH + H+ (R04439, EC 1.1.1.86). Catalysed by ketol-acid reductoisomerase: Sdel_0867.
4. (R)-2,3-Dihydroxy-3-methylbutanoate => 3-Methyl-2-oxobutanoic acid. (R)-2,3-Dihydroxy-3-methylbutanoate <=> 3-Methyl-2-oxobutanoic acid + H2O (R04441, EC 4.2.1.9). Catalysed by dihydroxy-acid dehydratase: Sdel_0041.
5. 3-Methyl-2-oxobutanoic acid <=> L-Valine. L-Valine + 2-Oxoglutarate <=> 3-Methyl-2-oxobutanoic acid + L-Glutamate (R01214, EC 2.6.1.42). Catalysed by branched-chain amino acid aminotransferase: Sdel_0180.
6. New starting compound: 2-Oxobutanoate => (S)-2-Aceto-2-hydroxybutanoate. Pyruvate + 2-Oxobutanoate <=> (S)-2-Aceto-2-hydroxybutanoate + CO2 (R08648, EC 2.2.1.6). Catalysed by acetolactate synthase I/II/III large subunit: Sdel_1296; acetolactate synthase I/III small subunit: Sdel_1295.
7. (S)-2-Aceto-2-hydroxybutanoate <=> (R)-3-Hydroxy-3-methyl-2-oxopentanoate (R05069, EC 1.1.1.86). Catalysed by ketol-acid reductoisomerase: Sdel_0867.
8. (R)-3-Hydroxy-3-methyl-2-oxopentanoate => (R)-2,3-Dihydroxy-3-methylpentanoate. (R)-2,3-Dihydroxy-3-methylpentanoate + NADP+ <=> (R)-3-Hydroxy-3-methyl-2-oxopentanoate + NADPH + H+ (R05068, EC 1.1.1.86). Catalysed by ketol-acid reductoisomerase: Sdel_0867.
9. (R)-2,3-Dihydroxy-3-methylpentanoate => (S)-3-Methyl-2-oxopentanoic acid. (R)-2,3-Dihydroxy-3-methylpentanoate <=> (S)-3-Methyl-2-oxopentanoic acid + H2O (R05070, EC 4.2.1.9). Catalysed by dihydroxy-acid dehydratase: Sdel_0041.
10. (S)-3-Methyl-2-oxopentanoic acid <=> L-Isoleucine. L-Isoleucine + 2-Oxoglutarate <=> (S)-3-Methyl-2-oxopentanoic acid + L-Glutamate (R02199, EC 2.6.1.42). Catalysed by branched-chain amino acid aminotransferase: Sdel_0180.

## Reaction sequence 2
1. L-Aspartate => 4-Phospho-L-aspartate. ATP + L-Aspartate <=> ADP + 4-Phospho-L-aspartate (R00480, EC 2.7.2.4). Catalysed by aspartate kinase: Sdel_1377.
2. 4-Phospho-L-aspartate => L-Aspartate 4-semialdehyde. L-Aspartate 4-semialdehyde + Orthophosphate + NADP+ <=> 4-Phospho-L-aspartate + NADPH + H+ (R02291, EC 1.2.1.11). Catalysed by aspartate-semialdehyde dehydrogenase: Sdel_0319.
3. L-Aspartate 4-semialdehyde => (2S,4S)-4-Hydroxy-2,3,4,5-tetrahydrodipicolinate. L-Aspartate 4-semialdehyde + Pyruvate <=> (2S,4S)-4-Hydroxy-2,3,4,5-tetrahydrodipicolinate + H2O (R10147, EC 4.3.3.7). Catalysed by 4-hydroxy-tetrahydrodipicolinate synthase: Sdel_1058.
4. (2S,4S)-4-Hydroxy-2,3,4,5-tetrahydrodipicolinate => 2,3,4,5-Tetrahydrodipicolinate. 2,3,4,5-Tetrahydrodipicolinate + NAD+ + H2O <=> (2S,4S)-4-Hydroxy-2,3,4,5-tetrahydrodipicolinate + NADH + H+ (R04198, EC 1.17.1.8). Catalysed by 4-hydroxy-tetrahydrodipicolinate reductase: Sdel_0173. Alternatively: 2,3,4,5-Tetrahydrodipicolinate + NADP+ + H2O <=> (2S,4S)-4-Hydroxy-2,3,4,5-tetrahydrodipicolinate + NADPH + H+ (R04199, EC 1.17.1.8). Catalysed by 4-hydroxy-tetrahydrodipicolinate reductase: Sdel_0173.
5. 2,3,4,5-Tetrahydrodipicolinate => N-Succinyl-2-L-amino-6-oxoheptanedioate. Succinyl-CoA + 2,3,4,5-Tetrahydrodipicolinate + H2O <=> CoA + N-Succinyl-2-L-amino-6-oxoheptanedioate (R04365, EC 2.3.1.117). Catalysed by 2,3,4,5-tetrahydropyridine-2,6-dicarboxylate N-succinyltransferase: Sdel_1705.
6. N-Succinyl-2-L-amino-6-oxoheptanedioate => N-Succinyl-LL-2,6-diaminoheptanedioate. N-Succinyl-LL-2,6-diaminoheptanedioate + 2-Oxoglutarate <=> N-Succinyl-2-L-amino-6-oxoheptanedioate + L-Glutamate (R04475, EC 2.6.1.17). Catalysed by acetylornithine/N-succinyldiaminopimelate aminotransferase: Sdel_0875.
7. N-Succinyl-LL-2,6-diaminoheptanedioate => LL-2,6-Diaminoheptanedioate. N-Succinyl-LL-2,6-diaminoheptanedioate + H2O <=> Succinate + LL-2,6-Diaminoheptanedioate (R02734, EC 3.5.1.18). Catalysed by succinyl-diaminopimelate desuccinylase: Sdel_0495.
8. LL-2,6-Diaminoheptanedioate <=> meso-2,6-Diaminoheptanedioate (R02735, EC 5.1.1.7). Catalysed by diaminopimelate epimerase: Sdel_0072.
9. meso-2,6-Diaminoheptanedioate => L-Lysine. meso-2,6-Diaminoheptanedioate <=> L-Lysine + CO2 (R00451, EC 4.1.1.20). Catalysed by diaminopimelate decarboxylase: Sdel_0214.

## Reaction sequence 3
1. 5-Phospho-alpha-D-ribose 1-diphosphate => 1-(5-Phospho-D-ribosyl)-ATP. 1-(5-Phospho-D-ribosyl)-ATP + Diphosphate <=> ATP + 5-Phospho-alpha-D-ribose 1-diphosphate (R01071, EC 2.4.2.17). Catalysed by ATP phosphoribosyltransferase: Sdel_0586.
2. 1-(5-Phospho-D-ribosyl)-ATP => Phosphoribosyl-AMP. 1-(5-Phospho-D-ribosyl)-ATP + H2O <=> Phosphoribosyl-AMP + Diphosphate (R04035, EC 3.6.1.31). Catalysed by phosphoribosyl-AMP cyclohydrolase / phosphoribosyl-ATP pyrophosphohydrolase: Sdel_0178.
3. Phosphoribosyl-AMP => 5-(5-Phospho-D-ribosylaminoformimino)-1-(5-phosphoribosyl)-imidazole-4-carboxamide. Phosphoribosyl-AMP + H2O <=> 5-(5-Phospho-D-ribosylaminoformimino)-1-(5-phosphoribosyl)-imidazole-4-carboxamide (R04037, EC 3.5.4.19). Catalysed by phosphoribosyl-AMP cyclohydrolase / phosphoribosyl-ATP pyrophosphohydrolase: Sdel_0178.
4. 5-(5-Phospho-D-ribosylaminoformimino)-1-(5-phosphoribosyl)-imidazole-4-carboxamide <=> N-(5'-Phospho-D-1'-ribulosylformimino)-5-amino-1-(5''-phospho-D-ribosyl)-4-imidazolecarboxamide (R04640, EC 5.3.1.16). Catalysed by phosphoribosylformimino-5-aminoimidazole carboxamide ribotide isomerase: Sdel_1764.
5. N-(5'-Phospho-D-1'-ribulosylformimino)-5-amino-1-(5''-phospho-D-ribosyl)-4-imidazolecarboxamide => D-erythro-1-(Imidazol-4-yl)glycerol 3-phosphate. N-(5'-Phospho-D-1'-ribulosylformimino)-5-amino-1-(5''-phospho-D-ribosyl)-4-imidazolecarboxamide + L-Glutamine <=> D-erythro-1-(Imidazol-4-yl)glycerol 3-phosphate + 1-(5'-Phosphoribosyl)-5-amino-4-imidazolecarboxamide + L-Glutamate (R04558, EC 4.3.2.10). Catalysed by imidazole glycerol-phosphate synthase subunit HisF: Sdel_0061; imidazole glycerol-phosphate synthase subunit HisH: Sdel_1765.
6. D-erythro-1-(Imidazol-4-yl)glycerol 3-phosphate => 3-(Imidazol-4-yl)-2-oxopropyl phosphate. D-erythro-1-(Imidazol-4-yl)glycerol 3-phosphate <=> 3-(Imidazol-4-yl)-2-oxopropyl phosphate + H2O (R03457, EC 4.2.1.19). Catalysed by imidazoleglycerol-phosphate dehydratase: Sdel_0663.
7. 3-(Imidazol-4-yl)-2-oxopropyl phosphate => L-Histidinol phosphate. L-Histidinol phosphate + 2-Oxoglutarate <=> 3-(Imidazol-4-yl)-2-oxopropyl phosphate + L-Glutamate (R03243, EC 2.6.1.9). Catalysed by histidinol-phosphate aminotransferase: Sdel_0217.
8. L-Histidinol phosphate => L-Histidinol. L-Histidinol phosphate + H2O <=> L-Histidinol + Orthophosphate (R03013, EC 3.1.3.15). Catalysed by histidinol-phosphatase (PHP family): Sdel_1660.
9. L-Histidinol => L-Histidinal. L-Histidinol + NAD+ <=> L-Histidinal + NADH + H+ (R03012, EC 1.1.1.23). Catalysed by histidinol dehydrogenase: Sdel_1337.
10. L-Histidinal => L-Histidine. L-Histidinal + H2O + NAD+ <=> L-Histidine + NADH + H+ (R01163, EC 1.1.1.23). Catalysed by histidinol dehydrogenase: Sdel_1337.

## Reaction sequence 4
1. Phosphoenolpyruvate + D-Erythrose 4-phosphate => 2-Dehydro-3-deoxy-D-arabino-heptonate 7-phosphate. Phosphoenolpyruvate + D-Erythrose 4-phosphate + H2O <=> 2-Dehydro-3-deoxy-D-arabino-heptonate 7-phosphate + Orthophosphate (R01826, EC 2.5.1.54). Catalysed by 3-deoxy-7-phosphoheptulonate synthase: Sdel_1315.
2. 2-Dehydro-3-deoxy-D-arabino-heptonate 7-phosphate => 3-Dehydroquinate. 2-Dehydro-3-deoxy-D-arabino-heptonate 7-phosphate <=> 3-Dehydroquinate + Orthophosphate (R03083, EC 4.2.3.4). Catalysed by 3-dehydroquinate synthase: Sdel_1265.
3. 3-Dehydroquinate => 3-Dehydroshikimate. 3-Dehydroquinate <=> 3-Dehydroshikimate + H2O (R03084, EC 4.2.1.10). Catalysed by 3-dehydroquinate dehydratase II: Sdel_0290.
4. 3-Dehydroshikimate => Shikimate. Shikimate + NADP+ <=> 3-Dehydroshikimate + NADPH + H+ (R02413, EC 1.1.1.25). Catalysed by shikimate dehydrogenase: Sdel_0571.
5. Shikimate => Shikimate 3-phosphate. ATP + Shikimate <=> ADP + Shikimate 3-phosphate (R02412, EC 2.7.1.71). Catalysed by shikimate kinase: Sdel_1754.
6. Shikimate 3-phosphate => 5-O-(1-Carboxyvinyl)-3-phosphoshikimate. Phosphoenolpyruvate + Shikimate 3-phosphate <=> Orthophosphate + 5-O-(1-Carboxyvinyl)-3-phosphoshikimate (R03460, EC 2.5.1.19). Catalysed by 3-phosphoshikimate 1-carboxyvinyltransferase: Sdel_0611.
7. 5-O-(1-Carboxyvinyl)-3-phosphoshikimate => Chorismate. 5-O-(1-Carboxyvinyl)-3-phosphoshikimate <=> Chorismate + Orthophosphate (R01714, EC 4.2.3.5). Catalysed by chorismate synthase: Sdel_1974.

## Reaction sequence 5
1. Chorismate => Anthranilate. Chorismate + Ammonia <=> Anthranilate + Pyruvate + H2O (R00985, EC 4.1.3.27). Catalysed by anthranilate synthase component I: Sdel_0572; anthranilate synthase component II: Sdel_1681. Alternatively: Chorismate + L-Glutamine <=> Anthranilate + Pyruvate + L-Glutamate (R00986, EC 4.1.3.27). Catalysed by anthranilate synthase component I: Sdel_0572; anthranilate synthase component II: Sdel_1681.
2. Anthranilate => N-(5-Phospho-D-ribosyl)anthranilate. N-(5-Phospho-D-ribosyl)anthranilate + Diphosphate <=> Anthranilate + 5-Phospho-alpha-D-ribose 1-diphosphate (R01073, EC 2.4.2.18). Catalysed by anthranilate phosphoribosyltransferase: Sdel_1025.
3. N-(5-Phospho-D-ribosyl)anthranilate <=> 1-(2-Carboxyphenylamino)-1-deoxy-D-ribulose 5-phosphate (R03509, EC 5.3.1.24). Catalysed by phosphoribosylanthranilate isomerase: Sdel_1606.
4. 1-(2-Carboxyphenylamino)-1-deoxy-D-ribulose 5-phosphate => Indoleglycerol phosphate. 1-(2-Carboxyphenylamino)-1-deoxy-D-ribulose 5-phosphate <=> Indoleglycerol phosphate + CO2 + H2O (R03508, EC 4.1.1.48). Catalysed by indole-3-glycerol phosphate synthase: Sdel_1306.
5. Indoleglycerol phosphate => L-Tryptophan. L-Serine + Indoleglycerol phosphate <=> L-Tryptophan + D-Glyceraldehyde 3-phosphate + H2O (R02722, EC 4.2.1.20). Catalysed by tryptophan synthase alpha chain: Sdel_0403; tryptophan synthase beta chain: Sdel_0839, Sdel_1687.

## Reaction sequence 6
1. Glycerone phosphate <=> D-Glyceraldehyde 3-phosphate. D-Glyceraldehyde 3-phosphate <=> Glycerone phosphate (R01015, EC 5.3.1.1). Catalysed by triosephosphate isomerase (TIM): Sdel_0423.
2. D-Glyceraldehyde 3-phosphate <=> 3-Phospho-D-glyceroyl phosphate. D-Glyceraldehyde 3-phosphate + Orthophosphate + NAD+ <=> 3-Phospho-D-glyceroyl phosphate + NADH + H+ (R01061, EC 1.2.1.12). Catalysed by glyceraldehyde 3-phosphate dehydrogenase (phosphorylating): Sdel_0421.
3. 3-Phospho-D-glyceroyl phosphate <=> 3-Phospho-D-glycerate. ATP + 3-Phospho-D-glycerate <=> ADP + 3-Phospho-D-glyceroyl phosphate (R01512, EC 2.7.2.3). Catalysed by phosphoglycerate kinase: Sdel_0422.
4. 3-Phospho-D-glycerate <=> 2-Phospho-D-glycerate. 2-Phospho-D-glycerate <=> 3-Phospho-D-glycerate (R01518, EC 5.4.2.12). Catalysed by 2,3-bisphosphoglycerate-independent phosphoglycerate mutase: Sdel_1838.
5. 2-Phospho-D-glycerate <=> Phosphoenolpyruvate. 2-Phospho-D-glycerate <=> Phosphoenolpyruvate + H2O (R00658, EC 4.2.1.11). Catalysed by enolase 1/2/3: Sdel_2235.
6. Phosphoenolpyruvate => Pyruvate. ATP + Pyruvate <=> ADP + Phosphoenolpyruvate (R00200, EC 2.7.1.40). Catalysed by pyruvate kinase: Sdel_0501.

## Reaction sequence 7
1. L-Aspartate => 4-Phospho-L-aspartate. Reaction R00480 (Sdel_1377), as in step 1 of reaction sequence 2.
2. 4-Phospho-L-aspartate => L-Aspartate 4-semialdehyde. Reaction R02291 (Sdel_0319), as in step 2 of reaction sequence 2.
3. L-Aspartate 4-semialdehyde => L-Homoserine. L-Homoserine + NAD+ <=> L-Aspartate 4-semialdehyde + NADH + H+ (R01773, EC 1.1.1.3). Catalysed by homoserine dehydrogenase: Sdel_0169. Alternatively: L-Homoserine + NADP+ <=> L-Aspartate 4-semialdehyde + NADPH + H+ (R01775, EC 1.1.1.3). Catalysed by homoserine dehydrogenase: Sdel_0169.
4. L-Homoserine => O-Phospho-L-homoserine. ATP + L-Homoserine <=> ADP + O-Phospho-L-homoserine (R01771, EC 2.7.1.39). Catalysed by homoserine kinase: Sdel_0246.
5. O-Phospho-L-homoserine => L-Threonine. O-Phospho-L-homoserine + H2O <=> L-Threonine + Orthophosphate (R01466, EC 4.2.3.1). Catalysed by threonine synthase: Sdel_1352.

## Reaction sequence 8
1. L-Glutamate => N-Acetyl-L-glutamate. Acetyl-CoA + L-Glutamate <=> CoA + N-Acetyl-L-glutamate (R00259, EC 2.3.1.1). Catalysed by amino-acid N-acetyltransferase: Sdel_0668; glutamate N-acetyltransferase / amino-acid N-acetyltransferase: Sdel_1609.
2. N-Acetyl-L-glutamate => N-Acetyl-L-glutamate 5-phosphate. ATP + N-Acetyl-L-glutamate <=> ADP + N-Acetyl-L-glutamate 5-phosphate (R02649, EC 2.7.2.8). Catalysed by acetylglutamate kinase: Sdel_1351.
3. N-Acetyl-L-glutamate 5-phosphate => N-Acetyl-L-glutamate 5-semialdehyde. N-Acetyl-L-glutamate 5-semialdehyde + Orthophosphate + NADP+ <=> N-Acetyl-L-glutamate 5-phosphate + NADPH + H+ (R03443, EC 1.2.1.38). Catalysed by N-acetyl-gamma-glutamyl-phosphate reductase: Sdel_0202.
4. N-Acetyl-L-glutamate 5-semialdehyde => N-Acetylornithine. N-Acetylornithine + 2-Oxoglutarate <=> N-Acetyl-L-glutamate 5-semialdehyde + L-Glutamate (R02283, EC 2.6.1.11). Catalysed by acetylornithine/N-succinyldiaminopimelate aminotransferase: Sdel_0875.
5. N-Acetylornithine => L-Ornithine. N-Acetylornithine + L-Glutamate <=> L-Ornithine + N-Acetyl-L-glutamate (R02282, EC 2.3.1.35). Catalysed by glutamate N-acetyltransferase / amino-acid N-acetyltransferase: Sdel_1609.

## Reaction sequence 9
1. D-Fructose 6-phosphate + D-Glyceraldehyde 3-phosphate <=> D-Erythrose 4-phosphate + D-Xylulose 5-phosphate (R01067, EC 2.2.1.1). Catalysed by transketolase: Sdel_1933.
2. D-Erythrose 4-phosphate + D-Fructose 6-phosphate <=> Sedoheptulose 7-phosphate + D-Glyceraldehyde 3-phosphate. Sedoheptulose 7-phosphate + D-Glyceraldehyde 3-phosphate <=> D-Erythrose 4-phosphate + D-Fructose 6-phosphate (R08575, EC 2.2.1.2). Catalysed by transaldolase: Sdel_0209.
3. Sedoheptulose 7-phosphate + D-Glyceraldehyde 3-phosphate <=> D-Ribose 5-phosphate + D-Xylulose 5-phosphate (R01641, EC 2.2.1.1). Catalysed by transketolase: Sdel_1933.
4. D-Xylulose 5-phosphate <=> D-Ribulose 5-phosphate. D-Ribulose 5-phosphate <=> D-Xylulose 5-phosphate (R01529, EC 5.1.3.1). Catalysed by ribulose-phosphate 3-epimerase: Sdel_1607.
5. D-Ribulose 5-phosphate <=> D-Ribose 5-phosphate. D-Ribose 5-phosphate <=> D-Ribulose 5-phosphate (R01056, EC 5.3.1.6). Catalysed by ribose 5-phosphate isomerase B: Sdel_0842.

## Reaction sequence 10
1. Oxaloacetate + Acetyl-CoA => Citrate. Citrate + CoA <=> Acetyl-CoA + H2O + Oxaloacetate (R00351, EC 2.3.3.1). Catalysed by citrate synthase: Sdel_2232.
2. Citrate => Isocitrate. Citrate <=> cis-Aconitate + H2O (R01325, EC 4.2.1.3). Catalysed by aconitate hydratase 2 / 2-methylisocitrate dehydratase: Sdel_0970. Then: Isocitrate <=> cis-Aconitate + H2O (R01900, EC 4.2.1.3). Catalysed by aconitate hydratase 2 / 2-methylisocitrate dehydratase: Sdel_0970. Alternatively: Citrate <=> Isocitrate (R01324, EC 4.2.1.3). Catalysed by aconitate hydratase 2 / 2-methylisocitrate dehydratase: Sdel_0970.
3. Isocitrate => 2-Oxoglutarate. Isocitrate + NADP+ <=> Oxalosuccinate + NADPH + H+ (R01899, EC 1.1.1.42). Catalysed by isocitrate dehydrogenase: Sdel_1089. Then: Oxalosuccinate <=> 2-Oxoglutarate + CO2 (R00268, EC 1.1.1.42). Catalysed by isocitrate dehydrogenase: Sdel_1089. Alternatively: Isocitrate + NADP+ <=> 2-Oxoglutarate + CO2 + NADPH + H+ (R00267, EC 1.1.1.42). Catalysed by isocitrate dehydrogenase: Sdel_1089.

## Reaction sequence 11
1. L-Glutamate => L-Glutamyl 5-phosphate. ATP + L-Glutamate <=> ADP + L-Glutamyl 5-phosphate (R00239, EC 2.7.2.11). Catalysed by glutamate 5-kinase: Sdel_0505.
2. L-Glutamyl 5-phosphate => L-Glutamate 5-semialdehyde. L-Glutamate 5-semialdehyde + Orthophosphate + NADP+ <=> L-Glutamyl 5-phosphate + NADPH + H+ (R03313, EC 1.2.1.41). Catalysed by glutamate-5-semialdehyde dehydrogenase: Sdel_1312.
3. L-Glutamate 5-semialdehyde => (S)-1-Pyrroline-5-carboxylate. L-Glutamate 5-semialdehyde <=> (S)-1-Pyrroline-5-carboxylate + H2O (R03314). Non-enzymatic.
4. (S)-1-Pyrroline-5-carboxylate => L-Proline. L-Proline + NADP+ <=> (S)-1-Pyrroline-5-carboxylate + NADPH + H+ (R01251, EC 1.5.1.2). Catalysed by pyrroline-5-carboxylate reductase: Sdel_1723.

## Reaction sequence 12
1. Carbamoyl phosphate + L-Ornithine => L-Citrulline. Carbamoyl phosphate + L-Ornithine <=> Orthophosphate + L-Citrulline (R01398, EC 2.1.3.3). Catalysed by ornithine carbamoyltransferase: Sdel_0382.
2. L-Citrulline + L-Aspartate => N-(L-Arginino)succinate. ATP + L-Citrulline + L-Aspartate <=> AMP + Diphosphate + N-(L-Arginino)succinate (R01954, EC 6.3.4.5). Catalysed by argininosuccinate synthase: Sdel_1027.
3. N-(L-Arginino)succinate => L-Arginine + Fumarate. N-(L-Arginino)succinate <=> Fumarate + L-Arginine (R01086, EC 4.3.2.1). Catalysed by argininosuccinate lyase: Sdel_0607.

## Reaction sequence 13
1. L-Serine => O-Acetyl-L-serine. L-Serine + Acetyl-CoA <=> O-Acetyl-L-serine + CoA (R00586, EC 2.3.1.30). Catalysed by serine O-acetyltransferase: Sdel_1290.
2. O-Acetyl-L-serine + Hydrogen sulfide => L-Cysteine. O-Acetyl-L-serine + Hydrogen sulfide <=> L-Cysteine + Acetate (R00897, EC 2.5.1.47). Catalysed by cysteine synthase: Sdel_1332.

## Reaction sequence 14 (genes listed for only part of it)
1. L-Aspartate => 4-Phospho-L-aspartate. Reaction R00480 (Sdel_1377), as in step 1 of reaction sequence 2.
2. 4-Phospho-L-aspartate => L-Aspartate 4-semialdehyde. Reaction R02291 (Sdel_0319), as in step 2 of reaction sequence 2.
3. L-Aspartate 4-semialdehyde => L-Homoserine. Reaction R01773 (Sdel_0169), as in step 3 of reaction sequence 7. Alternatively: Reaction R01775 (Sdel_0169), as in step 3 of reaction sequence 7.
4. L-Homoserine => O-Succinyl-L-homoserine. Succinyl-CoA + L-Homoserine <=> CoA + O-Succinyl-L-homoserine (R01777, EC 2.3.1.46). Catalysed by homoserine O-acetyltransferase/O-succinyltransferase: Sdel_0487.
5. O-Succinyl-L-homoserine => L-Cystathionine. Reaction R03260. No gene is listed for this step.
6. From the product of step 3: L-Homoserine => O-Phospho-L-homoserine. Reaction R01771 (Sdel_0246), as in step 4 of reaction sequence 7.
7. O-Phospho-L-homoserine => L-Cystathionine. Reaction R13363. No gene is listed for this step.
8. L-Cystathionine => L-Homocysteine. L-Cystathionine + H2O <=> L-Homocysteine + Ammonia + Pyruvate (R01286, EC 4.4.1.13). Catalysed by cysteine-S-conjugate beta-lyase: Sdel_1447.
9. L-Homocysteine => L-Methionine. 5-Methyltetrahydrofolate + L-Homocysteine <=> Tetrahydrofolate + L-Methionine (R00946, EC 2.1.1.13). Catalysed by 5-methyltetrahydrofolate--homocysteine methyltransferase: Sdel_1488. Alternatively: 5-Methyltetrahydropteroyltri-L-glutamate + L-Homocysteine <=> Tetrahydropteroyltri-L-glutamate + L-Methionine (R04405, EC 2.1.1.14). Catalysed by 5-methyltetrahydropteroyltriglutamate--homocysteine methyltransferase: Sdel_0831.

## Reaction sequence 15
1. Chorismate <=> Prephenate (R01715, EC 5.4.99.5). Catalysed by chorismate mutase / prephenate dehydratase: Sdel_0216.
2. Prephenate => 3-(4-Hydroxyphenyl)pyruvate. Prephenate + NAD+ <=> 3-(4-Hydroxyphenyl)pyruvate + CO2 + NADH + H+ (R01728, EC 1.3.1.12). Catalysed by prephenate dehydrogenase: Sdel_0230.
3. 3-(4-Hydroxyphenyl)pyruvate => L-Tyrosine. L-Tyrosine + 2-Oxoglutarate <=> 3-(4-Hydroxyphenyl)pyruvate + L-Glutamate (R00734, EC 2.6.1.1, 2.6.1.9). Catalysed by aspartate aminotransferase: Sdel_1291; histidinol-phosphate aminotransferase: Sdel_0217.

## Reaction sequence 16 (genes listed for only part of it)
1. Pyruvate => (R)-2-Methylmalate. Reaction R07399. No gene is listed for this step.
2. (R)-2-Methylmalate => 2-Methylmaleate. (R)-2-Methylmalate <=> 2-Methylmaleate + H2O (R03896, EC 4.2.1.35). Catalysed by 3-isopropylmalate/(R)-2-methylmalate dehydratase large subunit: Sdel_2259; 3-isopropylmalate/(R)-2-methylmalate dehydratase small subunit: Sdel_1517.
3. 2-Methylmaleate => D-erythro-3-Methylmalate. 2-Methylmaleate + H2O <=> D-erythro-3-Methylmalate (R03898, EC 4.2.1.35). Catalysed by 3-isopropylmalate/(R)-2-methylmalate dehydratase large subunit: Sdel_2259; 3-isopropylmalate/(R)-2-methylmalate dehydratase small subunit: Sdel_1517.
4. D-erythro-3-Methylmalate => 2-Oxobutanoate. 2-Oxobutanoate + CO2 + NADH + H+ <=> D-erythro-3-Methylmalate + NAD+ (R00994, EC 1.1.1.85). Catalysed by 3-isopropylmalate dehydrogenase: Sdel_1516.

## Reaction sequence 17 (genes listed for only part of it)
1. 3-Phospho-D-glycerate <=> 3-Phosphonooxypyruvate. 3-Phospho-D-glycerate + NAD+ <=> 3-Phosphonooxypyruvate + NADH + H+ (R01513, EC 1.1.1.95). Catalysed by D-3-phosphoglycerate dehydrogenase / 2-oxoglutarate reductase: Sdel_0615.
2. 3-Phosphonooxypyruvate <=> O-Phospho-L-serine. Reaction R04173. No gene is listed for this step.
3. O-Phospho-L-serine => L-Serine. O-Phospho-L-serine + H2O <=> L-Serine + Orthophosphate (R00582, EC 3.1.3.3). Catalysed by phosphoserine phosphatase: Sdel_0208.

## Further reactions
* L-Threonine => 2-Oxobutanoate. L-Threonine <=> 2-Oxobutanoate + Ammonia (R00996, EC 4.3.1.19). Catalysed by threonine dehydratase: Sdel_1014.
* L-Methionine => S-Adenosyl-L-methionine. Orthophosphate + Diphosphate + S-Adenosyl-L-methionine <=> ATP + L-Methionine + H2O (R00177, EC 2.5.1.6). Catalysed by S-adenosylmethionine synthetase: Sdel_1624.
* S-Ribosyl-L-homocysteine => L-Homocysteine. S-Ribosyl-L-homocysteine <=> (S)-4,5-Dihydroxypentane-2,3-dione + L-Homocysteine (R01291, EC 4.4.1.21). Catalysed by S-ribosylhomocysteine lyase: Sdel_1890.
* D-Fructose 1,6-bisphosphate <=> D-Glyceraldehyde 3-phosphate. D-Fructose 1,6-bisphosphate <=> Glycerone phosphate + D-Glyceraldehyde 3-phosphate (R01068, EC 4.1.2.13). Catalysed by fructose-bisphosphate aldolase, class II: Sdel_1339.
* Prephenate => Phenylpyruvate. Prephenate <=> Phenylpyruvate + H2O + CO2 (R01373, EC 4.2.1.51). Catalysed by chorismate mutase / prephenate dehydratase: Sdel_0216.
* Phenylpyruvate => L-Phenylalanine. L-Phenylalanine + 2-Oxoglutarate <=> Phenylpyruvate + L-Glutamate (R00694, EC 2.6.1.1, 2.6.1.9). Catalysed by aspartate aminotransferase: Sdel_1291; histidinol-phosphate aminotransferase: Sdel_0217.
* L-Arogenate => L-Phenylalanine. L-Arogenate <=> L-Phenylalanine + H2O + CO2 (R00691, EC 4.2.1.51). Catalysed by chorismate mutase / prephenate dehydratase: Sdel_0216.
* D-Ribose 5-phosphate => 5-Phospho-alpha-D-ribose 1-diphosphate. ATP + D-Ribose 5-phosphate <=> AMP + 5-Phospho-alpha-D-ribose 1-diphosphate (R01049, EC 2.7.6.1). Catalysed by ribose-phosphate pyrophosphokinase: Sdel_0307.
* N6-(L-1,3-Dicarboxypropyl)-L-lysine => L-Lysine. N6-(L-1,3-Dicarboxypropyl)-L-lysine + NAD+ + H2O <=> L-Lysine + 2-Oxoglutarate + NADH + H+ (R00715, EC 1.5.1.7). Catalysed by saccharopine dehydrogenase (NAD+, L-lysine forming): Sdel_2142.
* Pyruvate => Oxaloacetate. ATP + Pyruvate + HCO3- <=> ADP + Orthophosphate + Oxaloacetate (R00344, EC 6.4.1.1). Catalysed by pyruvate carboxylase subunit A: Sdel_1847; pyruvate carboxylase subunit B: Sdel_0604.
* 3-Methyl-2-oxobutanoic acid => alpha-Isopropylmalate. alpha-Isopropylmalate + CoA <=> Acetyl-CoA + 3-Methyl-2-oxobutanoic acid + H2O (R01213, EC 2.3.3.13). Catalysed by 2-isopropylmalate synthase: Sdel_1758.
* alpha-Isopropylmalate => (2R,3S)-3-Isopropylmalate. (2R,3S)-3-Isopropylmalate <=> alpha-Isopropylmalate (R10170, EC 4.2.1.33). Catalysed by 3-isopropylmalate/(R)-2-methylmalate dehydratase large subunit: Sdel_2259; 3-isopropylmalate/(R)-2-methylmalate dehydratase small subunit: Sdel_1517.
* (2R,3S)-3-Isopropylmalate => 4-Methyl-2-oxopentanoate. (2R,3S)-3-Isopropylmalate + NAD+ <=> 4-Methyl-2-oxopentanoate + CO2 + NADH + H+ (R10052, EC 1.1.1.85). Catalysed by 3-isopropylmalate dehydrogenase: Sdel_1516.
* L-Aspartate <=> Oxaloacetate. L-Aspartate + 2-Oxoglutarate <=> Oxaloacetate + L-Glutamate (R00355, EC 2.6.1.1). Catalysed by aspartate aminotransferase: Sdel_1291.
* L-Aspartate => L-Asparagine. ATP + L-Aspartate + L-Glutamine + H2O <=> AMP + Diphosphate + L-Asparagine + L-Glutamate (R00578, EC 6.3.5.4). Catalysed by asparagine synthase (glutamine-hydrolysing): Sdel_2216.
* L-Glutamate => L-Glutamine. ATP + L-Glutamate + Ammonia <=> ADP + Orthophosphate + L-Glutamine (R00253, EC 6.3.1.2). Catalysed by glutamine synthetase: Sdel_1661.
* L-Glutamine => L-Glutamate. 2 L-Glutamate + NADP+ <=> L-Glutamine + 2-Oxoglutarate + NADPH + H+ (R00114, EC 1.4.1.13). Catalysed by glutamate synthase (NADPH) large chain: Sdel_0529; glutamate synthase (NADPH) small chain: Sdel_0530, Sdel_1200, Sdel_1292, Sdel_1474.
* Glycine <=> L-Serine. 5,10-Methylenetetrahydrofolate + Glycine + H2O <=> Tetrahydrofolate + L-Serine (R00945, EC 2.1.2.1). Catalysed by glycine hydroxymethyltransferase: Sdel_0575.
* L-Serine => Pyruvate. L-Serine <=> Pyruvate + Ammonia (R00220, EC 4.3.1.19). Catalysed by threonine dehydratase: Sdel_1014.
* (S)-1-Pyrroline-5-carboxylate => L-Proline. L-Proline + NAD+ <=> (S)-1-Pyrroline-5-carboxylate + NADH + H+ (R01248, EC 1.5.1.2). Catalysed by pyrroline-5-carboxylate reductase: Sdel_1723.
* O-Phospho-L-serine => L-Cysteine. O-Phospho-L-serine + Hydrogen sulfide <=> L-Cysteine + Orthophosphate (R07274, EC 2.5.1.47). Catalysed by cysteine synthase: Sdel_1332.
* L-Histidinol => L-Histidine. L-Histidinol + 2 NAD+ + H2O <=> L-Histidine + 2 NADH + 2 H+ (R01158, EC 1.1.1.23). Catalysed by histidinol dehydrogenase: Sdel_1337.
* L-Leucine <=> 4-Methyl-2-oxopentanoate. L-Leucine + 2-Oxoglutarate <=> 4-Methyl-2-oxopentanoate + L-Glutamate (R01090, EC 2.6.1.42). Catalysed by branched-chain amino acid aminotransferase: Sdel_0180.

Name of this pathway: Biosynthesis of amino acids - Sulfurospirillum deleyianum
KEGG pathway sdl01230
Class: Pathway map

## Modules complete in this genome
* Valine/isoleucine biosynthesis, pyruvate => valine / 2-oxobutanoate => isoleucine (M00019)
* Cysteine biosynthesis, serine => cysteine (M00021)
* Shikimate pathway, phosphoenolpyruvate + erythrose-4P => chorismate (M00022)
* Tryptophan biosynthesis, chorismate => tryptophan (M00023)
* Histidine biosynthesis, PRPP => histidine (M00026)
* Ornithine biosynthesis, glutamate => ornithine (M00028)
* Citrate cycle, first carbon oxidation, oxaloacetate => 2-oxoglutarate (M00010)
* Glycolysis, core module involving three-carbon compounds (M00002)
* PRPP biosynthesis, ribose-5P => PRPP (M00005)
* Pentose phosphate pathway, non-oxidative phase, fructose-6P => ribose-5P (M00007)
* Proline biosynthesis, glutamate => proline (M00015)
* Lysine biosynthesis, succinyl-DAP pathway, aspartate => lysine (M00016)
* Threonine biosynthesis, aspartate => homoserine => threonine (M00018)
* Isoleucine biosynthesis, threonine => 2-oxobutanoate => isoleucine (M00570)
* Leucine biosynthesis, 2-oxoisovalerate => 2-oxoisocaproate (M00432)
* Arginine biosynthesis, ornithine => arginine (M00844)
